glycoaminoglycan-protein linkage region biosynthesis in an organism or community that the file does not name
Subsystem of new_model_v3 (LewisLabUCSD/celegans_reconciliation), a genome-scale metabolic model of an organism or community that the file does not name. It holds 6 reactions and 10 genes.

1. protein xylosyltransferase (2_4_2_26_RXN_c), EC 2.4.2.26
   UDP-D-xylose + core protein L-serine → UDP + O-beta-D-xylosyl-[core protein]  (cytosol)
   Genes: Y50D4C.4
   Note: proteins: Y50D4C.4

2. xylosylprotein 4-β-galactosyltransferase (2_4_1_133_RXN_c), EC 2.4.1.133
   UDPgalactose + O-beta-D-xylosyl-[core protein] → H+ + UDP + Beta-D-galactosyl-(1->4)-beta-D-xylosyl-[core protein]  (cytosol)
   Genes: R10E11.4
   Note: proteins: R10E11.4

3. galactosylxylosylprotein 3-β-galactosyltransferase (2_4_1_134_RXN_c), EC 2.4.1.134
   UDPgalactose + Beta-D-galactosyl-(1->4)-beta-D-xylosyl-[core protein] → UDP + Beta-D-galactosyl-(1->3)-beta-D-galactosyl-(1->4)-beta-D-xylosyl-[core protein]  (cytosol)
   Genes: Y110A2AL.14
   Note: proteins: Y110A2AL.14

4. galactosylgalactosylxylosylprotein 3-β-glucuronosyltransferase (2_4_1_135_RXN_c), EC 2.4.1.135
   UDP-D-glucuronate + Beta-D-galactosyl-(1->3)-beta-D-galactosyl-(1->4)-beta-D-xylosyl-[core protein] → UDP + Beta-D-glucuronosyl-(1->3)-beta-D-galactosyl-(1->3)-beta-D-galactosyl-(1->4)-beta-D-xylosyl-[core protein]  (cytosol)
   Genes: (W07G9.2) or (ZK1307.5) or (C54C8.5) or (E03H4.12) or (T15D6.7) or (T09E11.1) or (C47F8.4)
   Note: proteins: W07G9.2, ZK1307.5, C54C8.5, E03H4.12, T15D6.7, T09E11.1, C47F8.4

5. galactosylgalactosylxylosylprotein 3-β-glucuronosyltransferase (2_4_1_135_RXN_m), EC 2.4.1.135
   UDP-D-glucuronate + Beta-D-galactosyl-(1->3)-beta-D-galactosyl-(1->4)-beta-D-xylosyl-[core protein] → UDP + Beta-D-glucuronosyl-(1->3)-beta-D-galactosyl-(1->3)-beta-D-galactosyl-(1->4)-beta-D-xylosyl-[core protein]  (mitochondrion)
   Genes: W07G9.2
   Note: proteins: W07G9.2

6. galactosylgalactosylxylosylprotein 3-β-glucuronosyltransferase (2_4_1_135_RXN_n), EC 2.4.1.135
   UDP-D-glucuronate + Beta-D-galactosyl-(1->3)-beta-D-galactosyl-(1->4)-beta-D-xylosyl-[core protein] → UDP + Beta-D-glucuronosyl-(1->3)-beta-D-galactosyl-(1->3)-beta-D-galactosyl-(1->4)-beta-D-xylosyl-[core protein]  (nucleus)
   Genes: T15D6.7
   Note: proteins: T15D6.7

Genes: Y50D4C.4, Y110A2AL.14, R10E11.4, W07G9.2, ZK1307.5, C54C8.5, E03H4.12, T15D6.7, T09E11.1, C47F8.4